One subsystem of 1262961.0 (lanl/friendlyNets), a genome-scale metabolic model of Ruminococcus sp. CAG:563: 3 reactions and 5 genes.
The model file names no subsystems; reactions are grouped by the subsystem or pathway that their identifiers have in BiGG, VMH, KEGG or MetaCyc, so a group may be only a fragment of its pathway.

1. (R,R)-tartrate hydro-lyase (oxaloacetate-forming), EC 4.2.1.32
   Tartrate → H2O + Oxaloacetate  (cytosol)
   Genes: CDA89924.1 or CDA91423.1

2. 4-hydroxy-2-oxoglutarate glyoxylate-lyase (pyruvate-forming), EC 4.1.3.16, 4.1.3.42
   4-Hydroxy-2-oxoglutarate ⇌ Glyoxalate + Pyruvate  (cytosol)
   Genes: CDA90701.1 and CDA90701.1

3. 2-Phosphoglycolate phosphohydrolase, EC 3.1.3.18
   2-Phosphoglycolate + H2O → Glycolate + Phosphate  (cytosol)
   Genes: CDA92514.1 or CDA88674.1

Genes: CDA89924.1, CDA91423.1, CDA90701.1, CDA92514.1, CDA88674.1

Subsystem: Glyoxylate and dicarboxylate metabolism